Path2Models BMID000000141514: Penicillin and cephalosporin biosynthesis
Organism: Sulfolobus islandicus (strain Y.G.57.14 / Yellowstone #1)
1 reaction and 1 gene.
The model assigns no subsystems; reactions are grouped by the KEGG pathway of their KEGG reaction, so a group may be only a fragment of its pathway. Arrows are two-way because the pipeline did not curate directions.

1. Penicillin amidohydrolase, EC 3.5.1.11
   H2O + penicillin ⇌ 6-aminopenicillanic acid zwitterion + fatty acid anion  (intracellular)
   Genes: YG5714_RS05050